One subsystem of AGORA2 Escherichia coli DEC3F, a genome-scale metabolic model of Escherichia coli DEC3F, version 2.01: 20 reactions and 17 genes.

1. 1-deoxy-D-xylulose 5-phosphate synthase, EC 4.1.3.37
   Glyceraldehyde 3-phosphate + H+ + Pyruvate → CO2 + 1-deoxy-D-xylulose 5-phosphate  (cytosol)
   Genes: 868148.3.742.peg

2. 1-deoxy-D-xylulose reductoisomerase, reversible, EC 1.1.1.267
   1-deoxy-D-xylulose 5-phosphate + H+ + NADPH ⇌ 2-C-methyl-D-erythritol 4-phosphate + NADP+  (cytosol)
   Genes: BC72_RS22085 or WP_000811924.1

3. 2-C-methyl-D-erythritol 4-phosphate cytidylyltransferase, EC 2.7.7.60
   2-C-methyl-D-erythritol 4-phosphate + CTP + H+ → 4-(cytidine 5-diphospho)-2-C-methyl-D-erythritol + Diphosphate  (cytosol)
   Genes: WP_000246158.1 or BC72_RS07235

4. 4-(cytidine 5-diphospho)-2-C-methyl-D-erythritol kinase, EC 2.7.1.148
   4-(cytidine 5-diphospho)-2-C-methyl-D-erythritol + ATP → 2-phospho-4-(cytidine 5-diphospho)-2-C-methyl-D-erythritol + ADP + H+  (cytosol)
   Genes: BC72_RS16155

5. 2-C-methyl-D-erythritol 2,4-cyclodiphosphate synthase, EC 4.6.1.12
   2-phospho-4-(cytidine 5-diphospho)-2-C-methyl-D-erythritol → 2-C-methyl-D-erythritol 2,4-cyclodiphosphate + CMP  (cytosol)
   Genes: WP_001219242.1 or BC72_RS07240

6. 2C-methyl-D-erythritol 2,4 cyclodiphosphate dehydratase, EC 1.17.7.1
   2-C-methyl-D-erythritol 2,4-cyclodiphosphate + NADH → 1-hydroxy-2-methyl-2-(E)-butenyl 4-diphosphate + H2O + NAD+  (cytosol)
   Genes: BC72_RS08205

7. 1-hydroxy-2-methyl-2-(E)-butenyl 4-diphosphate reductase (dmpp), EC 1.17.1.2
   1-hydroxy-2-methyl-2-(E)-butenyl 4-diphosphate + H+ + NADH → Dimethylallyl diphosphate + H2O + NAD+  (cytosol)
   Genes: BC72_RS22765 or WP_001166395.1

8. Dimethylallyl-diphosphate:aspulvinone-E dimethylallyltransferase
   Aspulvinone E + 2 Dimethylallyl diphosphate ⇌ Aspulvinone H + 2 Diphosphate  (cytosol)
   Genes: BC72_RS15435

9. 4-hydroxy-3-methylbut-2-enyl diphosphate reductase (NADP), reversible, EC 1.17.1.2
   1-hydroxy-2-methyl-2-(E)-butenyl 4-diphosphate + H+ + NADPH ⇌ Dimethylallyl diphosphate + H2O + NADP+  (cytosol)
   Genes: WP_001166395.1 or BC72_RS22765

10. dimethylallyl-diphosphate:leachianone-G 2-dimethylallyltransferase
   Dimethylallyl diphosphate + Leachianone G ⇌ Diphosphate + Sophoraflavanone G  (cytosol)
   Genes: BC72_RS00165

11. dimethylallyl-diphosphate:naringenin 8-dimethylallyltransferase
   Dimethylallyl diphosphate + Naringenin ⇌ Flavaprenin + Diphosphate  (cytosol)
   Genes: BC72_RS01380

12. 1-hydroxy-2-methyl-2-(E)-butenyl 4-diphosphate reductase (ipdp), EC 1.17.1.2
   1-hydroxy-2-methyl-2-(E)-butenyl 4-diphosphate + H+ + NADH → H2O + Isopentenyl diphosphate + NAD+  (cytosol)
   Genes: WP_001166395.1 or BC72_RS22765

13. geranylgeranyltranstransferase, EC 2.5.1.81
   2-trans,6-trans,10-trans-geranylgeranyl diphosphate(3-) + Isopentenyl diphosphate → all-trans-Pentaprenyl diphosphate + Diphosphate  (cytosol)
   Genes: BC72_RS05040 or WP_001047341.1

14. trans-pentaprenyltranstransferase, EC 2.5.1.90
   Isopentenyl diphosphate + all-trans-Pentaprenyl diphosphate → all-trans-Hexaprenyl diphosphate + Diphosphate  (cytosol)
   Genes: WP_001047341.1 or BC72_RS05040

15. trans-hexaprenyltranstransferase, EC 2.5.1.30
   all-trans-Hexaprenyl diphosphate + Isopentenyl diphosphate → all-trans-Heptaprenyl diphosphate + Diphosphate  (cytosol)
   Genes: BC72_RS05040 or WP_001047341.1

16. all-trans-Heptaprenyltransferase, EC 2.5.1.90
   all-trans-Heptaprenyl diphosphate + Isopentenyl diphosphate → all-trans-Octaprenyl diphosphate + Diphosphate  (cytosol)
   Genes: WP_001047341.1 or BC72_RS05040

17. prenyl transferase, EC 2.5.1.30
   Farnesyl diphosphate + 4 Isopentenyl diphosphate → all-trans-Heptaprenyl diphosphate + 4 Diphosphate  (cytosol)

18. isopentenyl-diphosphateNAD(P)+ oxidoreductase, EC 1.17.1.2
   1-hydroxy-2-methyl-2-(E)-butenyl 4-diphosphate + H+ + NADPH → H2O + Isopentenyl diphosphate + NADP+  (cytosol)
   Genes: BC72_RS22765 or WP_001166395.1

19. S-prenyl-L-cysteine:oxygen oxidoreductase
   H2O + O2 + Prenyl-L-cysteine → L-cysteine + Hydrogen peroxide + Prenal  (cytosol)
   Genes: WP_001301936.1

20. solanesyl-diphosphate:4-hydroxybenzoate nonaprenyltransferase
   4-hydroxybenzoate + all-trans-Nonaprenyl diphosphate; solanesyl diphosphate ⇌ Nonaprenyl-4-hydroxybenzoate + Diphosphate  (cytosol)
   Genes: BC72_RS15435

Subsystem: Terpenoid backbone biosynthesis